Transport reactions in Homo sapiens (part 6 of 9)
Subsystem of model_modified (SysBioChalmers/EnzymeConstrained_humanModels), a genome-scale metabolic model of Homo sapiens. It holds 1813 reactions and 329 genes.

- chloride [extracellular] + Na+ [extracellular] + taurine [extracellular] → chloride [cytosol] + Na+ [cytosol] + taurine [cytosol]. Neurotransmitter:Sodium Symporter (Nss) Tcdb:2.A.22.3.3 (EC 2.3.1.86), encoded by SLC6A6. PMID 12719981.
- formate [cytosol] ⇌ formate [mitochondria]. HMR_4944, encoded by SLC19A1. PMID 11300510, 16171773, 18288723, 3768436, 911815.
- formate [cytosol] ⇌ formate [endoplasmic reticulum]. HMR_4942, encoded by SLC19A1. PMID 11300510, 16171773, 18288723, 3768436, 911815.
- acetate [cytosol] ⇌ acetate [mitochondria]. HMR_5292, encoded by SLC16A12. PMID 11004451, 911815.
- acetate [cytosol] ⇌ acetate [Golgi apparatus]. HMR_8496, encoded by SLC16A12.
- acetoacetate [cytosol] + H+ [cytosol] → acetoacetate [mitochondria] + H+ [mitochondria]. HMR_4977, encoded by SLC16A1. PMID 12739169, 18305372.
- (R)-3-hydroxybutanoate [cytosol] + H+ [cytosol] → (R)-3-hydroxybutanoate [mitochondria] + H+ [mitochondria]. HMR_5016, encoded by SLC16A1. PMID 12739169, 18305372.
- 2-hydroxybutyrate [extracellular] + H+ [extracellular] → 2-hydroxybutyrate [cytosol] + H+ [cytosol]. HMR_8075, encoded by SLC16A7 or SLC16A3 or SLC16A1.
- UTP [cytosol] ⇌ UTP [extracellular]. HMR_4947, no gene assigned. PMID 179827, 9305892.
- choline [cytosol] ⇌ choline [extracellular]. HMR_4954, encoded by SLC44A1 or SLC44A2 or SLC44A3 or SLC22A5. PMID 16636297, 18632827, 8707261.
- mannose [cytosol] ⇌ mannose [extracellular]. HMR_4973, encoded by SLC2A3 or SLC2A1. PMID 12750891.
- glucosamine [extracellular] → glucosamine [cytosol]. HMR_4996, encoded by SLC2A1. PMID 12750891.
- histamine [cytosol] ⇌ histamine [extracellular]. HMR_4999, encoded by SLC22A3. PMID 12883891.
- ethanol [cytosol] ⇌ ethanol [extracellular]. HMR_5000, no gene assigned.
- cytidine [cytosol] ⇌ cytidine [extracellular]. HMR_5003, encoded by SLC29A1. PMID 12838422, 12006583, 14747464, 16595656, 17187757, 17279066, 7479738.
- bilirubin [extracellular] + Na+ [extracellular] → bilirubin [cytosol] + Na+ [cytosol]. HMR_5005, encoded by CP. PMID 11023036, 1554704, 18021224, 4553030, 8725559.
- deoxyuridine [cytosol] ⇌ deoxyuridine [extracellular]. HMR_5008, encoded by SLC29A1. PMID 12838422, 12006583, 14747464, 16595656, 17187757, 17279066, 7479738.
- pyridoxamine [cytosol] ⇌ pyridoxamine [extracellular]. HMR_5010, no gene assigned. PMID 14977409.
- ascorbate [extracellular] + Na+ [extracellular] → ascorbate [cytosol] + Na+ [cytosol]. HMR_5021, encoded by SLC23A2. PMID 14977409.
- glucose [cytosol] ⇌ glucose [extracellular]. HMR_5029, encoded by SLC2A3 or SLC2A9 or SLC2A1 or SLC2A11 or SLC2A8 or SLC2A6 or SLC2A10. PMID 11780753, 11780754, 11882499, 16314530, 16669350, 9770484.
- thymidine [cytosol] ⇌ thymidine [extracellular]. HMR_5034, encoded by SLC29A1. PMID 12838422, 12006583, 14747464, 16595656, 17187757, 17279066, 7479738.
- uridine [cytosol] ⇌ uridine [extracellular]. HMR_5035, encoded by SLC29A1. PMID 12838422, 12006583, 14747464, 16595656, 17187757, 17279066, 7479738.
- antitrypsin [cytosol] ⇌ antitrypsin [extracellular]. HMR_5202, no gene assigned. PMID 12023832, 15843442, 2396980, 3578517, 7544533, 9160046.
- antitrypsin [extracellular] → antitrypsin [lysosome]. HMR_5201, no gene assigned. PMID 12023832, 15843442, 2396980, 3578517, 7544533, 9160046.
- apoA1 [cytosol] ⇌ apoA1 [extracellular]. HMR_5206, no gene assigned. PMID 15976321, 16680030.
- apoA1 [extracellular] → apoA1 [lysosome]. HMR_5204, no gene assigned. PMID 12006608.
- LDL remnant [extracellular] → LDL remnant [lysosome]. HMR_5237, no gene assigned.
- chylomicron remnant [extracellular] → chylomicron remnant [lysosome]. HMR_5246, encoded by LDLR.
- ATP [cytosol] + H2O [cytosol] + K+ [extracellular] + Na+ [cytosol] → ADP [cytosol] + K+ [cytosol] + Na+ [extracellular] + Pi [cytosol]. HMR_5295 (EC 3.6.3.9), encoded by (FXYD2 and ATP1B1 and ATP1A1) or (ATP1B3 and FXYD2 and ATP1A1). PMID 2835623, 6258180.
- methanol [cytosol] ⇌ methanol [extracellular]. HMR_5296, no gene assigned.
- ATP [cytosol] ⇌ ATP [extracellular]. HMR_5303, no gene assigned. PMID 10913128, 11147574, 11557556, 12269403, 14613890, 15210701, 15958381, 17124168, 179827, 18697206, 3031070, 3244197, 9305892.
- aspartate [extracellular] + Na+ [extracellular] → aspartate [cytosol] + Na+ [cytosol]. HMR_5328, encoded by SLC1A3 or SLC1A1 or SLC25A20. PMID 10823827.
- H+ [extracellular] + Pi [extracellular] → H+ [cytosol] + Pi [cytosol]. HMR_5413, encoded by SLC20A1 or SLC20A2.
- ATP [cytosol] + H2O [cytosol] + 2 K+ [extracellular] + 3 Na+ [cytosol] → ADP [cytosol] + 2 K+ [cytosol] + 3 Na+ [extracellular] + Pi [cytosol]. HMR_5429, encoded by (FXYD2 and ATP1B1 and ATP1A1) or (ATP1B3 and FXYD2 and ATP1A1).
- H+ [cytosol] + Na+ [extracellular] → H+ [extracellular] + Na+ [cytosol]. HMR_5430, encoded by SLC9A1.
- ATP [cytosol] + glutathionyl-leukotriene C4 [cytosol] + H2O [cytosol] → ADP [cytosol] + glutathionyl-leukotriene C4 [extracellular] + Pi [cytosol]. HMR_5443, encoded by ABCC5.
- ATP [cytosol] + H2O [cytosol] + S-glutathionyl-2-4-dinitrobenzene [cytosol] → ADP [cytosol] + Pi [cytosol] + S-glutathionyl-2-4-dinitrobenzene [extracellular]. HMR_5444, encoded by ABCC5.
- ATP [cytosol] + H2O [cytosol] + S-glutathionyl-ethacrynic acid [cytosol] → ADP [cytosol] + Pi [cytosol] + S-glutathionyl-ethacrynic acid [extracellular]. HMR_5445, encoded by ABCC5.
- aspartate [extracellular] + H+ [extracellular] + K+ [cytosol] + 3 Na+ [extracellular] → aspartate [cytosol] + H+ [cytosol] + K+ [extracellular] + 3 Na+ [cytosol]. HMR_5447, encoded by SLC1A3 or SLC1A1. PMID 14530974.
- 2 Na+ [extracellular] + taurine [extracellular] → 2 Na+ [cytosol] + taurine [cytosol]. HMR_5451, encoded by SLC6A6.
- Fe2+ [extracellular] + H+ [extracellular] → Fe2+ [cytosol] + H+ [cytosol]. HMR_5987, encoded by SLC11A2. PMID 14530970.
- Fe2+ [cytosol] → Fe2+ [mitochondria]. HMR_5420, encoded by SLC25A37 or SLC25A28.
- citrate [extracellular] + 3 Na+ [extracellular] → citrate [cytosol] + 3 Na+ [cytosol]. HMR_5996, encoded by SLC7A6 or SLC13A3. PMID 12739168, 12915942.
- H+ [extracellular] + thiamin [extracellular] → H+ [cytosol] + thiamin [cytosol]. HMR_6059, encoded by SLC19A2. PMID 14770311.
- H+ [cytosol] + thiamin [extracellular] ⇌ H+ [extracellular] + thiamin [cytosol]. Thiamine Transport in via Proton Antiport, encoded by SLC19A2.
- noradrenaline [cytosol] ⇌ noradrenaline [extracellular]. HMR_6241, encoded by SLC29A4. PMID 12883891.
- dehydroepiandrosterone sulfate [extracellular] → dehydroepiandrosterone sulfate [cytosol]. HMR_6249, encoded by SLCO2B1. PMID 12883891, 12856180, 11023036, 1554704, 18021224, 4553030, 793184, 8725559, 8781017, 12739169.
- dehydroepiandrosterone sulfate [cytosol] ⇌ dehydroepiandrosterone sulfate [endoplasmic reticulum]. HMR_7951, no gene assigned.
- reverse triiodthyronine [cytosol] ⇌ reverse triiodthyronine [extracellular]. HMR_6257, encoded by SLCO4A1. PMID 12883891, 12856180, 11023036, 1554704, 18021224, 4553030, 793184, 8725559, 8781017, 12739169.
- ascorbate [extracellular] + 2 Na+ [extracellular] → ascorbate [cytosol] + 2 Na+ [cytosol]. HMR_6275, encoded by SLC23A2. PMID 12845532.
- deoxyguanosine [cytosol] ⇌ deoxyguanosine [extracellular]. HMR_6366, encoded by SLC29A1. PMID 12838422, 12006583, 14747464, 16595656, 17187757, 17279066, 7479738.
- deoxyadenosine [cytosol] ⇌ deoxyadenosine [extracellular]. HMR_6367, encoded by SLC29A1. PMID 12838422, 12006583, 14747464, 16595656, 17187757, 17279066, 7479738.
- deoxycytidine [cytosol] ⇌ deoxycytidine [extracellular]. HMR_6368, encoded by SLC29A1. PMID 12838422, 12006583, 14747464, 16595656, 17187757, 17279066, 7479738.
- deoxyinosine [cytosol] → deoxyinosine [extracellular]. HMR_6369, encoded by SLC29A1. PMID 12838422, 12006583, 14747464, 16595656, 17187757, 17279066, 7479738.
- ATP [cytosol] + H2O [cytosol] + lipoic acid [extracellular] + 2 Na+ [extracellular] → ADP [cytosol] + lipoic acid [cytosol] + 2 Na+ [cytosol] + Pi [cytosol]. HMR_6406, encoded by SLC5A6. PMID 16415531.
- alpha-tocotrienol [cytosol] ⇌ alpha-tocotrienol [extracellular]. HMR_6424, no gene assigned.
- gamma-tocotrienol [extracellular] → gamma-tocotrienol [cytosol]. HMR_6439, no gene assigned.
- gamma-tocotrienol [cytosol] ⇌ gamma-tocotrienol [endoplasmic reticulum]. HMR_6440, no gene assigned.
- gamma-tocopherol [cytosol] ⇌ gamma-tocopherol [extracellular]. HMR_6462, no gene assigned.
- alpha-tocopherol [cytosol] ⇌ alpha-tocopherol [extracellular]. HMR_6474, encoded by NPC1L1 and SCARB1.
- FAD [cytosol] ⇌ FAD [extracellular]. HMR_6512, encoded by MTREX or PHPT1 or MTMR1 or PLPP1 or TRNT1 or MTMR2 or SGPP1 or MTMR6 or SGPP2. PMID 14977409, 17466261.
- hydrogen-cyanide [cytosol] ⇌ hydrogen-cyanide [extracellular]. HMR_6516, no gene assigned.
- benzo[a]pyrene [extracellular] → benzo[a]pyrene [cytosol]. HMR_7109, no gene assigned.
- naphthalene [extracellular] → naphthalene [cytosol]. HMR_7111, no gene assigned.
- aflatoxin B1 [extracellular] → aflatoxin B1 [cytosol]. HMR_7113, no gene assigned.
- trichloroethene [extracellular] → trichloroethene [cytosol]. HMR_7115, no gene assigned.
- bromobenzene [extracellular] → bromobenzene [cytosol]. HMR_7117, no gene assigned.
- 7,12-dimethylbenz[a]anthracene [extracellular] → 7,12-dimethylbenz[a]anthracene [cytosol]. HMR_7119, no gene assigned.
- 4-(n-nitrosomethylamino)-1-(3-pyridyl)-1-butanone [extracellular] → 4-(n-nitrosomethylamino)-1-(3-pyridyl)-1-butanone [cytosol]. HMR_7121, no gene assigned.
- 1-nitronaphthalene [extracellular] → 1-nitronaphthalene [cytosol]. HMR_7123, no gene assigned.
- 1,1-dichloroethylene [extracellular] → 1,1-dichloroethylene [cytosol]. HMR_7125, no gene assigned.
- 1,2-dibromoethane [extracellular] → 1,2-dibromoethane [cytosol]. HMR_7127, no gene assigned.
- UDP-glucuronate [cytosol] + UDP-N-acetylglucosamine [cytosol] → hyaluronan biosynthesis, precursor 1 [extracellular] + 2 UDP [cytosol]. HMR_7568 (EC 2.4.1.212), encoded by HAS3.
- hyaluronan biosynthesis, precursor 1 [extracellular] + UDP-glucuronate [cytosol] + UDP-N-acetylglucosamine [cytosol] → hyaluronate [extracellular] + 2 UDP [cytosol]. HMR_7569 (EC 2.4.1.212), encoded by HAS3.
- hyaluronate [extracellular] → hyaluronate [lysosome]. HMR_7570, no gene assigned.
- 2 ATP [cytosol] + 2 H2O [cytosol] + 3 histamine [cytosol] → 2 ADP [cytosol] + 3 histamine [extracellular] + 2 Pi [cytosol]. HMR_7633, encoded by SLC18A2.
- 3 5-hydroxy-L-tryptophan [cytosol] + 2 ATP [cytosol] + 2 H2O [cytosol] → 3 5-hydroxy-L-tryptophan [extracellular] + 2 ADP [cytosol] + 2 Pi [cytosol]. HMR_7634, encoded by SLC18A2.
- 3 adrenaline [cytosol] + 2 ATP [cytosol] + 2 H2O [cytosol] → 2 ADP [cytosol] + 3 adrenaline [extracellular] + 2 Pi [cytosol]. HMR_7635, encoded by SLC18A2.
- adrenaline [cytosol] ⇌ adrenaline [extracellular]. HMR_9192, encoded by SLC29A4.
- 2 ATP [cytosol] + 2 H2O [cytosol] + 3 noradrenaline [cytosol] → 2 ADP [cytosol] + 3 noradrenaline [extracellular] + 2 Pi [cytosol]. HMR_7637, encoded by SLC18A2.
- D-alanine [extracellular] + H+ [extracellular] → D-alanine [cytosol] + H+ [cytosol]. HMR_7645, encoded by SLC36A1.
- D-alanine [cytosol] → D-alanine [peroxisome]. HMR_7646, encoded by SLC36A1.
- biotin [extracellular] + H+ [extracellular] → biotin [cytosol] + H+ [cytosol]. HMR_7666, encoded by SLC16A1.
- ATP [cytosol] + biotin [extracellular] + H2O [cytosol] + 2 Na+ [extracellular] → ADP [cytosol] + biotin [cytosol] + 2 Na+ [cytosol] + Pi [cytosol]. HMR_7667, encoded by SLC5A6.
- PNP [cytosol] ⇌ PNP [extracellular]. HMR_7690, no gene assigned.
- ATP [cytosol] + cAMP [cytosol] + H2O [cytosol] → ADP [cytosol] + cAMP [extracellular] + Pi [cytosol]. HMR_7691, encoded by ABCC5 or ABCC4.
- ATP [cytosol] + cGMP [cytosol] + H2O [cytosol] → ADP [cytosol] + cGMP [extracellular] + Pi [cytosol]. HMR_7692, encoded by ABCC5 or ABCC4.
- heme [cytosol] ⇌ heme [extracellular]. HMR_7735, encoded by SLC46A1. PMID 17129779.
- ethanolamine [cytosol] ⇌ ethanolamine [extracellular]. HMR_7896, no gene assigned.
- ITP [cytosol] ⇌ ITP [extracellular]. HMR 7898, no gene assigned.
- dITP [cytosol] ⇌ dITP [extracellular]. HMR 7900, no gene assigned.
- Na+ [extracellular] + selenate [extracellular] → Na+ [cytosol] + selenate [cytosol]. HMR_7904, encoded by SLC13A1.
- ATP [cytosol] + estrone-glucuronide [cytosol] + H2O [cytosol] → ADP [cytosol] + estrone-glucuronide [extracellular] + Pi [cytosol]. HMR_7964, encoded by ABCC3.
- androsterone-glucuronide [cytosol] + ATP [cytosol] + H2O [cytosol] → ADP [cytosol] + androsterone-glucuronide [extracellular] + Pi [cytosol]. HMR_7967, encoded by ABCC1.
- ATP [cytosol] + etiocholan-3alpha-ol-17-one 3-glucuronide [cytosol] + H2O [cytosol] → ADP [cytosol] + etiocholan-3alpha-ol-17-one 3-glucuronide [extracellular] + Pi [cytosol]. HMR_7982, encoded by ABCC1.
- 16-glucuronide-estriol [cytosol] + ATP [cytosol] + H2O [cytosol] → 16-glucuronide-estriol [extracellular] + ADP [cytosol] + Pi [cytosol]. HMR_7986, encoded by ABCC1.
- 5alpha-dihydrotestosterone-glucuronide [cytosol] + ATP [cytosol] + H2O [cytosol] → 5alpha-dihydrotestosterone-glucuronide [extracellular] + ADP [cytosol] + Pi [cytosol]. HMR_7990, encoded by ABCC1.
- digalactosylceramidesulfate [cytosol] ⇌ digalactosylceramidesulfate [extracellular]. HMR_8214, no gene assigned.
- acetyl-CoA [cytosol] ⇌ acetyl-CoA [Golgi apparatus]. HMR_8225, encoded by SLC33A1.
- L-arabinose [cytosol] ⇌ L-arabinose [extracellular]. HMR_8340, no gene assigned.
- 4-aminobutyrate [extracellular] + H+ [extracellular] → 4-aminobutyrate [cytosol] + H+ [cytosol]. HMR_8354, encoded by SLC36A1.
- acetone [extracellular] + H+ [extracellular] → acetone [cytosol] + H+ [cytosol]. HMR_8364, encoded by SLC16A7 or SLC16A3 or SLC16A1.
- acetone [cytosol] + H+ [inner mitochondria] → acetone [mitochondria] + H+ [mitochondria]. HMR_8365, encoded by SLC16A1.
- maltose [cytosol] ⇌ maltose [extracellular]. HMR_8586, encoded by SLC2A3.
- aquacob(III)alamin [extracellular] → aquacob(III)alamin [cytosol]. HMR_8612, no gene assigned.
- ATP [cytosol] + bilirubin-monoglucuronoside [cytosol] + H2O [cytosol] → ADP [cytosol] + bilirubin-monoglucuronoside [extracellular] + Pi [cytosol]. HMR_8633, encoded by ABCC1.
- ATP [cytosol] + cholate [cytosol] + H2O [cytosol] → ADP [cytosol] + cholate [extracellular] + Pi [cytosol]. HMR_8658, encoded by ABCC3.
- dehydroascorbic acid [cytosol] ⇌ dehydroascorbic acid [extracellular]. HMR_8846, encoded by SLC2A3 or SLC2A1.
- ATP [cytosol] + H2O [cytosol] + testosterone glucuronide [cytosol] → ADP [cytosol] + Pi [cytosol] + testosterone glucuronide [extracellular]. HMR_8850, encoded by ABCC1.
- 16-hydroxyhexadecanoic acid [cytosol] ⇌ 16-hydroxyhexadecanoic acid [extracellular]. HMR_8865, no gene assigned.
- D-xylose [cytosol] ⇌ D-xylose [extracellular]. HMR_8867, encoded by SLC2A3.
- GQ1b [cytosol] ⇌ GQ1b [extracellular]. HMR_8901, no gene assigned.
- Na+ [extracellular] + NH3 [cytosol] → Na+ [cytosol] + NH3 [extracellular]. HMR_8925, encoded by SLC9A1.
- ATP [cytosol] + H2O [cytosol] + 2 Na+ [extracellular] + pantothenate [extracellular] → ADP [cytosol] + 2 Na+ [cytosol] + pantothenate [cytosol] + Pi [cytosol]. HMR_8930, encoded by SLC5A6.
- progesterone [cytosol] ⇌ progesterone [extracellular]. HMR_8931, no gene assigned.
- XTP [cytosol] ⇌ XTP [extracellular]. HMR_9173, no gene assigned.
- etiocholanolone [cytosol] ⇌ etiocholanolone [extracellular]. HMR 9178, no gene assigned.
- ADP-glucose [cytosol] ⇌ ADP-glucose [extracellular]. HMR_9183, no gene assigned.
- ADP-mannose [cytosol] ⇌ ADP-mannose [extracellular]. HMR 9184, no gene assigned.
- D-ribulose [cytosol] ⇌ D-ribulose [extracellular]. HMR 9185, no gene assigned.
- hyodeoxycholate [cytosol] ⇌ hyodeoxycholate [extracellular]. HMR 9188, no gene assigned.
- 2 Na+ [extracellular] + pantothenate [extracellular] → 2 Na+ [cytosol] + pantothenate [cytosol]. HMR_9607, encoded by SLC5A6.
- lipoic acid [extracellular] + 2 Na+ [extracellular] → lipoic acid [cytosol] + 2 Na+ [cytosol]. HMR 9608, encoded by SLC5A6.
- biotin [extracellular] + 2 Na+ [extracellular] → biotin [cytosol] + 2 Na+ [cytosol]. HMR 9609, encoded by SLC5A6.
- coproporphyrin III [cytosol] ⇌ coproporphyrin III [extracellular]. HMR_9650, no gene assigned.
- D-glucitol [cytosol] ⇌ D-glucitol [extracellular]. HMR_4312, encoded by ARCN1 or COPE or COPA or COPB1 or COPG2 or COPG1 or COPB2.
- hexanoyl-CoA [cytosol] ⇌ hexanoyl-CoA [mitochondria]. HMR_0169, encoded by DBI.
- glycerol [cytosol] ⇌ glycerol [mitochondria]. HMR_0446, no gene assigned. PMID 9124577.
- acyl-CoA-CL pool [cytosol] → acyl-CoA-CL pool [mitochondria]. HMR_0578, no gene assigned. PMID 1550861.
- 5(S)-HPETE [cytosol] ⇌ 5(S)-HPETE [mitochondria]. HMR 0962, no gene assigned.
- 5-oxo-6-trans-LTB4 [cytosol] ⇌ 5-oxo-6-trans-LTB4 [mitochondria]. HMR_1145, no gene assigned.
- 20-COOH-10,11-dihydro-LTB4 [cytosol] ⇌ 20-COOH-10,11-dihydro-LTB4 [mitochondria]. HMR 1243, no gene assigned.
- 5beta-cholestan-3alpha,7alpha,12alpha-triol [cytosol] ⇌ 5beta-cholestan-3alpha,7alpha,12alpha-triol [mitochondria]. HMR_1602, no gene assigned. PMID 12543708.
- pregnenolone [cytosol] ⇌ pregnenolone [mitochondria]. HMR_1936, no gene assigned.
- vitamin D3 [cytosol] + H+ [inner mitochondria] → H+ [mitochondria] + vitamin D3 [mitochondria]. HMR_2116, encoded by FOSL1.
- 2-methyl-3-oxopropanoate [cytosol] ⇌ 2-methyl-3-oxopropanoate [mitochondria]. HMR_3762, no gene assigned.
- L-glutamate 5-semialdehyde [cytosol] ⇌ L-glutamate 5-semialdehyde [mitochondria]. HMR_3818, no gene assigned.
- nicotinamide D-ribonucleotide [cytosol] ⇌ nicotinamide D-ribonucleotide [mitochondria]. HMR 4266, no gene assigned.
- pantetheine [cytosol] ⇌ pantetheine [mitochondria]. HMR_4720, no gene assigned.
- N-pantothenoylcysteine [cytosol] ⇌ N-pantothenoylcysteine [mitochondria]. HMR_4729, no gene assigned.
- 5-aminolevulinate [cytosol] ⇌ 5-aminolevulinate [mitochondria]. HMR_4743, no gene assigned.
- protoporphyrinogen IX [cytosol] → protoporphyrinogen IX [mitochondria]. HMR_4754, encoded by ABCB6.
- protoporphyrin [cytosol] ⇌ protoporphyrin [mitochondria]. HMR 4756, encoded by ABCB6.
- heme [cytosol] ⇌ heme [mitochondria]. HMR_4760, encoded by ABCB6. PMID 17785948.
- GDP [cytosol] + GTP [mitochondria] ⇌ GDP [mitochondria] + GTP [cytosol]. HMR_4843, encoded by ALDH1A3. PMID 11078702.
- CoA [cytosol] ⇌ CoA [mitochondria]. HMR_4914, encoded by SLC25A16. PMID 14598172.
- thymine [cytosol] → thymine [mitochondria]. HMR_4979, no gene assigned. PMID 12838422, 168203, 3728675, 8438778, 12006583, 14747464, 16595656, 17187757, 17279066, 6778226, 7479738, 7419607, 1260500.
- deoxyguanosine [cytosol] → deoxyguanosine [mitochondria]. HMR_4997, encoded by SLC29A1. PMID 12006583, 16595656, 17187757, 3566277.
- NH4+ [cytosol] ⇌ NH4+ [mitochondria]. HMR_5022, encoded by RHAG.
- thymidine [cytosol] ⇌ thymidine [mitochondria]. HMR_5033, encoded by SLC29A1. PMID 12838422, 12006583, 14747464, 16595656, 17187757, 17279066, 7479738.
- guanosine [mitochondria] → guanosine [cytosol]. HMR_5036, encoded by SLC29A1. PMID 12838422, 12006583, 14747464, 16595656, 17187757, 17279066, 7479738.
- guanosine [cytosol] ⇌ guanosine [extracellular]. HMR_5037, encoded by SLC29A1. PMID 12838422, 12006583, 14747464, 16595656, 17187757, 17279066, 7479738.
- guanosine [cytosol] ⇌ guanosine [lysosome]. HMR_7729, encoded by SLC29A3.
- Pi [cytosol] + H+ [inner mitochondria] → H+ [mitochondria] + Pi [mitochondria]. HMR_5043, encoded by SLC25A3. PMID 14598172, 18406340, 2670944, 8132483.
- mitoApo-[ACP] [cytosol] → mitoApo-[ACP] [mitochondria]. HMR_5222, no gene assigned.
- apocytochrome-C [cytosol] ⇌ apocytochrome-C [mitochondria]. HMR_5227, no gene assigned.
- ADP [cytosol] + ATP [mitochondria] ⇌ ADP [mitochondria] + ATP [cytosol]. HMR_6328, encoded by SLC25A5 or SLC25A4 or ENSG00000169100. PMID 1459, 18406340, 8132483, 14598172.
- ATP [mitochondria] + dATP [cytosol] → ATP [cytosol] + dATP [mitochondria]. HMR_6338, encoded by SLC25A19. PMID 14598172.
- ATP [mitochondria] + dGTP [cytosol] → ATP [cytosol] + dGTP [mitochondria]. HMR_6339, encoded by SLC25A19. PMID 14598172.
- ATP [mitochondria] + dUTP [cytosol] → ATP [cytosol] + dUTP [mitochondria]. HMR_6340, encoded by SLC25A19. PMID 14598172.
- ADP [mitochondria] + dATP [cytosol] → ADP [cytosol] + dATP [mitochondria]. HMR_6341, encoded by SLC25A19. PMID 14598172.
- ADP [mitochondria] + dGTP [cytosol] → ADP [cytosol] + dGTP [mitochondria]. HMR_6342, encoded by SLC25A19. PMID 14598172.
- ADP [mitochondria] + dUTP [cytosol] → ADP [cytosol] + dUTP [mitochondria]. HMR_6343, encoded by SLC25A19. PMID 14598172.
- Pi [mitochondria] + sn-glycerol-3-phosphate [cytosol] → Pi [cytosol] + sn-glycerol-3-phosphate [mitochondria]. HMR_6389, encoded by SLC37A1. PMID 12811562.
- 13-carboxy-alpha-tocotrienol [cytosol] → 13-carboxy-alpha-tocotrienol [mitochondria]. HMR_6431, no gene assigned.
- 3-carboxy-alpha-chromanol [cytosol] ⇌ 3-carboxy-alpha-chromanol [mitochondria]. HMR_6438, no gene assigned.
- 13-carboxy-gamma-tocotrienol [cytosol] → 13-carboxy-gamma-tocotrienol [mitochondria]. HMR_6446, no gene assigned.
- gamma-carboxyethyl-hydroxychroman [mitochondria] → gamma-carboxyethyl-hydroxychroman [cytosol]. HMR_6454, no gene assigned.
- 13-carboxy-gamma-tocopherol [cytosol] → 13-carboxy-gamma-tocopherol [mitochondria]. HMR_6469, no gene assigned.
- 13-carboxy-alpha-tocopherol [cytosol] → 13-carboxy-alpha-tocopherol [mitochondria]. HMR_6481, no gene assigned.
- all-trans-decaprenyl-diphosphate [cytosol] ⇌ all-trans-decaprenyl-diphosphate [mitochondria]. HMR_6902, no gene assigned.
- H+ [inner mitochondria] → H+ [mitochondria]. HMR_7638, encoded by SLC25A14 or UCP2.
- uridine [cytosol] ⇌ uridine [mitochondria]. HMR_7719, encoded by SLC29A1.
- succinyl-CoA [cytosol] + H+ [inner mitochondria] → H+ [mitochondria] + succinyl-CoA [mitochondria]. HMR 7757, encoded by DBI.
- choloyl-CoA [cytosol] + H+ [inner mitochondria] → choloyl-CoA [mitochondria] + H+ [mitochondria]. HMR 7758, encoded by DBI.
- SAH [cytosol] + SAM [mitochondria] ⇌ SAH [mitochondria] + SAM [cytosol]. HMR_7769, encoded by SLC25A26. PMID 14674884.
- ATP [mitochondria] + dTTP [cytosol] → ATP [cytosol] + dTTP [mitochondria]. HMR_7833, encoded by SLC25A19.
- ADP [mitochondria] + dTTP [cytosol] → ADP [cytosol] + dTTP [mitochondria]. HMR_7834, encoded by SLC25A19.
- ADP [mitochondria] + dCTP [cytosol] → ADP [cytosol] + dCTP [mitochondria]. HMR_7845, encoded by SLC25A19.
- ATP [mitochondria] + dCTP [cytosol] → ATP [cytosol] + dCTP [mitochondria]. HMR_7846, encoded by SLC25A19.
- (24R)-24,25-dihydroxycalciol [mitochondria] → (24R)-24,25-dihydroxycalciol [cytosol]. HMR_8000, no gene assigned.
- acetaldehyde [cytosol] ⇌ acetaldehyde [mitochondria]. HMR_8356, no gene assigned.
- O2- [cytosol] ⇌ O2- [mitochondria]. HMR_8411, no gene assigned.
- deoxycytidine [cytosol] ⇌ deoxycytidine [mitochondria]. HMR_8475, encoded by SLC29A1. PMID 12838422, 12006583, 14747464, 16595656, 17187757, 17279066, 7479738.
- lactaldehyde [cytosol] ⇌ lactaldehyde [mitochondria]. HMR 8505, no gene assigned.
- (R)-S-lactoylglutathione [cytosol] ⇌ (R)-S-lactoylglutathione [mitochondria]. HMR 8510, no gene assigned.
- indole-3-acetaldehyde [cytosol] ⇌ indole-3-acetaldehyde [mitochondria]. HMR_8562, no gene assigned.
- cob(II)alamin [cytosol] → cob(II)alamin [mitochondria]. HMR_8614, encoded by ENSG00000151611.
- hydroxypyruvate [cytosol] ⇌ hydroxypyruvate [mitochondria]. HMR 8776, no gene assigned.
- imidazole-4-acetaldehyde [cytosol] ⇌ imidazole-4-acetaldehyde [mitochondria]. HMR_8785, no gene assigned.
- leukotriene B4 [cytosol] ⇌ leukotriene B4 [peroxisome]. HMR 1104, no gene assigned.
- 5-oxo-6-trans-LTB4 [cytosol] ⇌ 5-oxo-6-trans-LTB4 [peroxisome]. HMR_1144, no gene assigned.
- 20-COOH-10,11-dihydro-LTB4 [cytosol] ⇌ 20-COOH-10,11-dihydro-LTB4 [peroxisome]. HMR 1242, no gene assigned.
- leukotriene E4 [cytosol] → leukotriene E4 [peroxisome]. HMR_1286, no gene assigned.
- (R)-mevalonate [cytosol] ⇌ (R)-mevalonate [peroxisome]. HMR_1443, encoded by SLC16A1. PMID 17180682.
- (6Z,9Z,12Z,15Z,18Z)-tetracosapentaenoyl-CoA [cytosol] ⇌ (6Z,9Z,12Z,15Z,18Z)-tetracosapentaenoyl-CoA [peroxisome]. HMR_2407, encoded by ABCD1.
- (6Z,9Z,12Z,15Z,18Z,21Z)-tetracosahexaenoyl-CoA [cytosol] ⇌ (6Z,9Z,12Z,15Z,18Z,21Z)-tetracosahexaenoyl-CoA [peroxisome]. HMR_2509, encoded by ABCD1.
- ATP [cytosol] + H2O [cytosol] + propanoyl-CoA [cytosol] → ADP [cytosol] + Pi [cytosol] + propanoyl-CoA [peroxisome]. HMR_3008, encoded by IDH3G or ABCD1 or SLC6A8 or DUSP9 or SSR4 or BCAP31 or PLXNB3 or L1CAM. PMID 18619829.
- (13Z)-eicosenoyl-CoA [cytosol] + ATP [cytosol] + H2O [cytosol] → (13Z)-eicosenoyl-CoA [peroxisome] + ADP [cytosol] + Pi [cytosol]. HMR_3017, encoded by IDH3G or ABCD1 or SLC6A8 or DUSP9 or SSR4 or BCAP31 or PLXNB3 or L1CAM. PMID 18619829.
- tricosanoyl-CoA [cytosol] ⇌ tricosanoyl-CoA [peroxisome]. HMR 3018, encoded by ABCD1.
- (15Z)-tetracosenoyl-CoA [cytosol] → (15Z)-tetracosenoyl-CoA [peroxisome]. HMR_3020, encoded by ABCD1.
- 12,15,18,21-tetracosatetraenoyl-CoA [cytosol] ⇌ 12,15,18,21-tetracosatetraenoyl-CoA [peroxisome]. HMR 3021, encoded by ABCD1.
- hexacosanoyl-CoA [cytosol] ⇌ hexacosanoyl-CoA [peroxisome]. HMR_3022, encoded by ABCD1. PMID 18757502.
- hexacosenoyl-CoA [cytosol] → hexacosenoyl-CoA [peroxisome]. HMR 3023, encoded by ABCD1.
- (9Z,12Z,15Z,18Z,21Z)-tetracosapentaenoyl-CoA [cytosol] ⇌ (9Z,12Z,15Z,18Z,21Z)-tetracosapentaenoyl-CoA [peroxisome]. HMR_3024, encoded by ABCD1.
- (9Z,12Z,15Z,18Z)-tetracosatetraenoyl-CoA [cytosol] ⇌ (9Z,12Z,15Z,18Z)-tetracosatetraenoyl-CoA [peroxisome]. HMR_3025, encoded by ABCD1.
- AMP [peroxisome] + ATP [cytosol] → AMP [cytosol] + ATP [peroxisome]. HMR_3473, encoded by SLC25A17. PMID 16756494, 9874197, 12445829, 14598172, 18406340, 9759482.
- DHAP [cytosol] ⇌ DHAP [peroxisome]. HMR_4393, no gene assigned. PMID 17045662.
- ADP [cytosol] + ATP [peroxisome] ⇌ ADP [peroxisome] + ATP [cytosol]. HMR_4908, encoded by NME1-NME2 or NME3 or NME7 or AK9 or NME6 or NME1 or NME2. PMID 1459, 18406340, 8132483, 14598172.
- spermine [cytosol] ⇌ spermine [peroxisome]. HMR_6928, no gene assigned.
- acylglycerone-phosphate [cytosol] ⇌ acylglycerone-phosphate [peroxisome]. HMR_7590, no gene assigned.
- alkyl-glycerone-3-phosphate [cytosol] ⇌ alkyl-glycerone-3-phosphate [peroxisome]. HMR_7596, no gene assigned.
- O2- [cytosol] ⇌ O2- [peroxisome]. HMR_8414, no gene assigned.
- ethanol [cytosol] ⇌ ethanol [peroxisome]. HMR_8756, no gene assigned.
- deamido-NAD [cytosol] ⇌ deamido-NAD [nucleus]. HMR_4274, no gene assigned.
- NH3 [cytosol] ⇌ NH3 [nucleus]. HMR_4277, no gene assigned.
- CMP-N-acetylneuraminate [cytosol] ⇌ CMP-N-acetylneuraminate [nucleus]. HMR_4535, encoded by SLC35A1.
- thioredoxin [cytosol] ⇌ thioredoxin [nucleus]. HMR 6617, no gene assigned.
- 5-pp-inspP5 [cytosol] ⇌ 5-pp-inspP5 [nucleus]. HMR_7653, no gene assigned.
- biocytin [cytosol] ⇌ biocytin [nucleus]. HMR_7664, no gene assigned.
- SAM [cytosol] ⇌ SAM [nucleus]. HMR_7765, no gene assigned.
- SAH [cytosol] ⇌ SAH [nucleus]. HMR_7767, no gene assigned.
- GTP [cytosol] ⇌ GTP [nucleus]. HMR_7792, no gene assigned.
- UTP [cytosol] ⇌ UTP [nucleus]. HMR_7796, encoded by (NUP160 and NUP133 and NUP37 and NUP98 and NUP107 and NUP43 and NUP85) or NUP50 or NUP188 or NUP93 or NUP88 or NUP155 or NUP153 or NUP214 or NUP210 or NUP42 or NUP54 or NUP58 or RANBP2 or NUP205 or NUP35 or NUP62CL or NUP62 or LENG9.
- [protein]-L-lysine [cytosol] ⇌ [protein]-L-lysine [nucleus]. HMR_8024, no gene assigned.
- [protein]-N6,N6,N6-trimethyl-L-lysine [nucleus] → [protein]-N6,N6,N6-trimethyl-L-lysine [endoplasmic reticulum]. HMR_8028, no gene assigned.
- cGMP [cytosol] ⇌ cGMP [nucleus]. HMR_8082, no gene assigned.
- O2- [cytosol] ⇌ O2- [nucleus]. HMR_8412, no gene assigned.
- deoxycytidine [cytosol] ⇌ deoxycytidine [nucleus]. HMR 8476, encoded by SLC29A1. PMID 12838422, 12006583, 14747464, 16595656, 17187757, 17279066, 7479738.
- DNA [cytosol] ⇌ DNA [nucleus]. HMR_8639, no gene assigned.
- nicotinamide D-ribonucleotide [cytosol] ⇌ nicotinamide D-ribonucleotide [nucleus]. HMR_8789, no gene assigned.
- PI pool [cytosol] ⇌ PI pool [nucleus]. HMR_8828, no gene assigned.
- 1D-myo-inositol-1,3,4,6-tetrakisphosphate [cytosol] ⇌ 1D-myo-inositol-1,3,4,6-tetrakisphosphate [nucleus]. HMR_8840, no gene assigned.
- 1D-myo-inositol-bisdiphosphate-tetrakisphosphate [cytosol] ⇌ 1D-myo-inositol-bisdiphosphate-tetrakisphosphate [nucleus]. HMR_8844, no gene assigned.
- se-adenosylselenomethionine [cytosol] ⇌ se-adenosylselenomethionine [nucleus]. HMR_8638, no gene assigned.
- glucosylceramide pool [cytosol] ⇌ glucosylceramide pool [lysosome]. HMR 0769, no gene assigned.
- GM1 [cytosol] ⇌ GM1 [lysosome]. HMR 0831, no gene assigned.
- PAPS [cytosol] ⇌ PAPS [lysosome]. HMR_0929, no gene assigned.
- chitobiose [extracellular] → chitobiose [lysosome]. HMR_3987, no gene assigned. PMID 17267599.
- ADP [lysosome] + ATP [cytosol] → ADP [cytosol] + ATP [lysosome]. HMR_4907, encoded by NME1-NME2 or NME3 or NME7 or AK9 or NME6 or NME1 or NME2. PMID 1459, 18406340, 8132483, 14598172.
- N-acetylglucosamine [lysosome] → N-acetylglucosamine [cytosol]. HMR_4962, no gene assigned. PMID 3988731, 6706970, 7050120.
- Pi [lysosome] → Pi [cytosol]. HMR_5047, encoded by SLC25A19. PMID 8691743.
- arginine [lysosome] → arginine [cytosol]. HMR_5048, encoded by SLC36A1. PMID 17466261, 7718542, 10049700, 10072483, 10391915, 10574970, 11004451, 11311135, 11389679, 11557028, 11564694, 11742812, 11827462, 12117417, 12824232, 14574404, 14770310, 7690540, 9751058, 9759917, 12883891, 16288981, 1904693, 4424190, 6432599, 9868191, 15465786, 16082501.
- asparagine [lysosome] → asparagine [cytosol]. HMR_5049, encoded by SLC36A1. PMID 11452978.
- aspartate [lysosome] → aspartate [cytosol]. HMR_5050, encoded by SLC36A1.
- cysteine [lysosome] → cysteine [cytosol]. HMR_5051, encoded by SLC36A1. PMID 911815.
- glutamine [lysosome] → glutamine [cytosol]. HMR_5052, encoded by SLC36A1. PMID 11311135, 11742806, 15280038, 16785209, 9829974.
- glycine [lysosome] → glycine [cytosol]. HMR_5053, encoded by SLC36A1. PMID 16171773, 911815.
- histidine [lysosome] → histidine [cytosol]. HMR_5054, encoded by SLC36A1. PMID 14770310, 11004451, 15465786, 16082501, 17466261, 7718542, 10049700, 10072483, 10391915, 10574970, 11311135, 11389679, 11557028, 11564694, 11742812, 11827462, 12117417, 12824232, 14574404, 7690540, 9751058, 9759917, 12883891, 16288981, 1904693, 4424190, 6432599, 9868191.
- leucine [lysosome] → leucine [cytosol]. HMR_5055, encoded by SLC36A1. PMID 911815, 12930836, 16288981.
- lysine [lysosome] → lysine [cytosol]. HMR_5056, encoded by SLC36A1. PMID 17466261, 7718542, 10049700, 10072483, 10391915, 10574970, 11004451, 11311135, 11389679, 11557028, 11564694, 11742812, 11827462, 12117417, 12824232, 14574404, 14770310, 7690540, 9751058, 9759917, 12883891, 16288981, 1904693, 4424190, 6432599, 9868191, 15465786, 16082501.
- methionine [lysosome] → methionine [cytosol]. HMR_5057, encoded by SLC36A1. PMID 12930836, 16288981, 911815, 10049700, 10574970, 11389679, 11557028, 11564694, 12824232, 14574404.
- phenylalanine [lysosome] → phenylalanine [cytosol]. HMR_5058, encoded by SLC36A1. PMID 10049700, 10574970, 11389679, 11557028, 11564694, 12824232, 14574404.
- proline [lysosome] → proline [cytosol]. HMR_5059, encoded by SLC36A1. PMID 11004451, 911815.
- serine [lysosome] → serine [cytosol]. HMR_5060, encoded by SLC36A1. PMID 11004451, 911815.
- tryptophan [lysosome] → tryptophan [cytosol]. HMR_5061, encoded by SLC36A1.
- tyrosine [lysosome] → tyrosine [cytosol]. HMR_5062, encoded by SLC36A1. PMID 12930836, 16288981, 911815, 10049700, 10574970, 11389679, 11557028, 11564694, 12824232, 14574404.
- valine [lysosome] → valine [cytosol]. HMR_5063, encoded by SLC36A1.
- alanine [lysosome] → alanine [cytosol]. HMR_5064, encoded by SLC36A1. PMID 4684694, 911815.
- isoleucine [lysosome] → isoleucine [cytosol]. HMR_5065, encoded by SLC36A1. PMID 11004451, 11078698, 11311135, 11742806, 16785209, 911815.
- threonine [lysosome] → threonine [cytosol]. HMR_5066, encoded by SLC36A1. PMID 911815.
- glutamate [lysosome] → glutamate [cytosol]. HMR_5067, encoded by SLC36A1.
- antichymotrypsin [extracellular] → antichymotrypsin [lysosome]. HMR_5199, no gene assigned.
- haptoglobin [extracellular] → haptoglobin [lysosome]. HMR_5214, no gene assigned.
- H+ [cytosol] + N-acetylneuraminate [cytosol] ⇌ H+ [lysosome] + N-acetylneuraminate [lysosome]. HMR_7196, encoded by SLC17A5.
- heparan sulfate proteoglycan [extracellular] → heparan sulfate proteoglycan [lysosome]. HMR_7224, no gene assigned.
- keratan sulfate I [extracellular] → keratan sulfate I [lysosome]. HMR_7374, no gene assigned.
- keratan sulfate II (core 2-linked) [extracellular] → keratan sulfate II (core 2-linked) [lysosome]. HMR_7454, no gene assigned.
- keratan sulfate II (core 4-linked) [extracellular] → keratan sulfate II (core 4-linked) [lysosome]. HMR_7483, no gene assigned.
- chondroitin sulfate A (GalNAc4S-GlcA) proteoglycan [extracellular] → chondroitin sulfate A (GalNAc4S-GlcA) proteoglycan [lysosome]. HMR_7500, no gene assigned.
- chondroitin sulfate B - dermatan sulfate (IdoA2S-GalNAc4S) proteoglycan [extracellular] → chondroitin sulfate B - dermatan sulfate (IdoA2S-GalNAc4S) proteoglycan [lysosome]. HMR_7512, no gene assigned.
- chondroitin sulfate C (GalNAc6S-GlcA) proteoglycan [extracellular] → chondroitin sulfate C (GalNAc6S-GlcA) proteoglycan [lysosome]. HMR_7524, no gene assigned.
- chondroitin sulfate D (GlcNAc6S-GlcA2S) proteoglycan [extracellular] → chondroitin sulfate D (GlcNAc6S-GlcA2S) proteoglycan [lysosome]. HMR_7540, no gene assigned.
- chondroitin sulfate E (GalNAc4,6diS-GlcA) proteoglycan [extracellular] → chondroitin sulfate E (GalNAc4,6diS-GlcA) proteoglycan [lysosome]. HMR_7556, no gene assigned.
- PA6 [extracellular] → PA6 [lysosome]. HMR_7581, no gene assigned.
- n2m2nmasn [extracellular] → n2m2nmasn [lysosome]. HMR_7584, no gene assigned.
- AMP [cytosol] ⇌ AMP [lysosome]. HMR 7711, no gene assigned.
- uridine [cytosol] ⇌ uridine [lysosome]. HMR_7718, encoded by SLC29A3.
- CMP [cytosol] ⇌ CMP [lysosome]. HMR 7720, no gene assigned.
- cytidine [cytosol] ⇌ cytidine [lysosome]. HMR_7722, encoded by SLC29A3.
- dTMP [cytosol] ⇌ dTMP [lysosome]. HMR 7724, no gene assigned.
- thymidine [cytosol] ⇌ thymidine [lysosome]. HMR_7726, encoded by SLC29A3.
- CoA [cytosol] ⇌ CoA [lysosome]. HMR_7730, no gene assigned.
- H2O2 [cytosol] ⇌ H2O2 [lysosome]. HMR_7762, no gene assigned.
- ATP [cytosol] + 4 H+ [cytosol] + H2O [cytosol] → ADP [cytosol] + 4 H+ [lysosome] + Pi [cytosol]. HMR_7799, encoded by ATP6V0A1 or ATP6V1H or ATP6AP1 or TCIRG1 or ATP6V0B or ATP6V0D1 or ATP6V0A2 or ATP6V0C.
- 10-formyl-THF-glu(7) [cytosol] → 10-formyl-THF-glu(7) [lysosome]. HMR_7924, no gene assigned.
- heptaglutamyl-folate(DHF) [cytosol] → heptaglutamyl-folate(DHF) [lysosome]. HMR_8125, no gene assigned.
- heptaglutamyl-folate(THF) [cytosol] → heptaglutamyl-folate(THF) [lysosome]. HMR_8127, no gene assigned.
- alpha-GalNAc-globoside [cytosol] ⇌ alpha-GalNAc-globoside [lysosome]. HMR_8200, no gene assigned.
- sulfatide galactocerebroside [cytosol] ⇌ sulfatide galactocerebroside [lysosome]. HMR_8208, no gene assigned.
- digalactosylceramide [cytosol] ⇌ digalactosylceramide [lysosome]. HMR_8216, no gene assigned.
- maltose [cytosol] ⇌ maltose [lysosome]. HMR 8588, no gene assigned.
- methanol [cytosol] ⇌ methanol [lysosome]. HMR_8753, no gene assigned.
- glucuronate [cytosol] + H+ [cytosol] ⇌ glucuronate [lysosome] + H+ [lysosome]. HMR_8887, encoded by SLC17A5.
- H+ [cytosol] + L-iduronic acid [cytosol] ⇌ H+ [lysosome] + L-iduronic acid [lysosome]. HMR_8908, encoded by SLC17A5.
- CDP-diacylglycerol-LD-PI pool [lysosome] → CDP-diacylglycerol-LD-PI pool [endoplasmic reticulum]. HMR_0612, no gene assigned.
- PC-LD pool [lysosome] → PC-LD pool [endoplasmic reticulum]. HMR_5251, no gene assigned.
- PC-LD pool [cytosol] ⇌ PC-LD pool [endoplasmic reticulum]. HMR_0461, encoded by PCTP.
- PE-LD pool [lysosome] → PE-LD pool [endoplasmic reticulum]. HMR_5252, no gene assigned.
- [protein]-L-asparagine [lysosome] ⇌ [protein]-L-asparagine [endoplasmic reticulum]. HMR_7284, no gene assigned.
- ceramide pool [cytosol] → ceramide pool [Golgi apparatus]. HMR_0731, encoded by CERT1.
- UDP-galactose [cytosol] + UMP [Golgi apparatus] ⇌ UDP-galactose [Golgi apparatus] + UMP [cytosol]. HMR_0918, encoded by SLC35A3 or SLC35D2 or SLC35B4 or SLC35D2-HSD17B3.
- UMP [cytosol] ⇌ UMP [lysosome]. HMR 7715, no gene assigned.
- UDP-xylose [cytosol] + UMP [Golgi apparatus] ⇌ UDP-xylose [Golgi apparatus] + UMP [cytosol]. HMR_4125, encoded by SLC35B4.